Phenylalanine metabolism in Pantoea ananatis LMG 20103
Subsystem of KBase model GCF_000025405.2, a genome-scale metabolic model of Pantoea ananatis LMG 20103. It holds 4 reactions and 6 genes.
The model file names no subsystems; reactions are grouped by the subsystem or pathway that their identifiers have in BiGG, VMH, KEGG or MetaCyc, so a group may be only a fragment of its pathway.

1. acetaldehyde:NAD+ oxidoreductase (CoA-acetylating) (rxn00171_c0), EC 1.2.1.10
   NAD + CoA + Acetaldehyde <-> NADH + Acetyl-CoA + H+  (cytosol)
   Genes: PANA_RS10630

2. (S)-3-hydroxyacyl-CoA:NAD+ oxidoreductase (rxn04750_c0), EC 1.1.1.157, 1.1.1.35
   NAD + 4 H+ + (3S)-3-Hydroxyadipyl-CoA <-> NADH + 3-Oxoadipyl-CoA  (cytosol)
   Genes: PANA_RS13645 and PANA_RS01040

3. L-Phenylalanine:2-oxoglutarate aminotransferase (rxn00493_c0), EC 2.6.1.1, 2.6.1.5, 2.6.1.57
   2-Oxoglutarate + L-Phenylalanine <-> L-Glutamate + Phenylpyruvate  (cytosol)
   Genes: PANA_RS01445 or PANA_RS12525

4. Phenylpyruvate:oxygen oxidoreductase (hydroxylating,decarboxylating) (rxn00999_c0), EC 1.13.11.27
   O2 + Phenylpyruvate -> CO2 + 2-Hydroxyphenylacetate  (cytosol)
   Genes: PANA_RS16960